Microbial metabolism in diverse environments - Etheostoma spectabile (orangethroat darter) (part 1 of 2)
KEGG pathway esp01120
Organism: Etheostoma spectabile (orangethroat darter) (Eukaryotes > Animals > Fishes > other Teleostei)
Genes are placed on KEGG's reference pathway by orthology. The organism may not use every step.
Class: Pathway map

Pentose phosphate pathway (Pentose phosphate cycle) (module M00004, complete in this genome)
Step 1: beta-D-Glucose 6-phosphate <=> D-Glucono-1,5-lactone 6-phosphate. beta-D-Glucose 6-phosphate + NADP+ <=> D-Glucono-1,5-lactone 6-phosphate + NADPH + H+ (R02736, EC 1.1.1.363, 1.1.1.49). Catalysed by glucose-6-phosphate 1-dehydrogenase: 116692320, 116692822. Alternatively: beta-D-Glucose 6-phosphate + NAD+ <=> D-Glucono-1,5-lactone 6-phosphate + NADH + H+ (R10907, EC 1.1.1.363). Catalysed by glucose-6-phosphate 1-dehydrogenase: 116692320, 116692822.
Step 2: D-Glucono-1,5-lactone 6-phosphate <=> 6-Phospho-D-gluconate. D-Glucono-1,5-lactone 6-phosphate + H2O <=> 6-Phospho-D-gluconate (R02035, EC 3.1.1.31). Catalysed by 6-phosphogluconolactonase: pgls (116703693).
Step 3: 6-Phospho-D-gluconate <=> D-Ribulose 5-phosphate. 6-Phospho-D-gluconate + NADP+ <=> D-Ribulose 5-phosphate + CO2 + NADPH + H+ (R01528, EC 1.1.1.44). Catalysed by 6-phosphogluconate dehydrogenase: 116674440, pgd (116692918). Alternatively: 6-Phospho-D-gluconate + NAD+ <=> D-Ribulose 5-phosphate + CO2 + NADH + H+ (R10221, EC 1.1.1.343). Catalysed by 6-phosphogluconate dehydrogenase: 116674440, pgd.
Step 4: D-Ribulose 5-phosphate <=> D-Xylulose 5-phosphate (R01529, EC 5.1.3.1). Catalysed by ribulose-phosphate 3-epimerase: rpe (116697948).
Step 5: From the product of step 3: D-Ribulose 5-phosphate <=> D-Ribose 5-phosphate. D-Ribose 5-phosphate <=> D-Ribulose 5-phosphate (R01056, EC 5.3.1.6). Catalysed by ribose 5-phosphate isomerase A: rpia (116686949).
Step 6: D-Ribose 5-phosphate + D-Xylulose 5-phosphate <=> Sedoheptulose 7-phosphate + D-Glyceraldehyde 3-phosphate. Sedoheptulose 7-phosphate + D-Glyceraldehyde 3-phosphate <=> D-Ribose 5-phosphate + D-Xylulose 5-phosphate (R01641, EC 2.2.1.1). Catalysed by transketolase: 116688186, tktb (116692420), tkt (116692933).
Step 7: Sedoheptulose 7-phosphate + D-Glyceraldehyde 3-phosphate <=> D-Erythrose 4-phosphate + D-Fructose 6-phosphate (R08575, EC 2.2.1.2). Catalysed by transaldolase: taldo1 (116692892).
Step 8: D-Erythrose 4-phosphate + D-Xylulose 5-phosphate <=> D-Fructose 6-phosphate + D-Glyceraldehyde 3-phosphate. D-Fructose 6-phosphate + D-Glyceraldehyde 3-phosphate <=> D-Erythrose 4-phosphate + D-Xylulose 5-phosphate (R01067, EC 2.2.1.1). Catalysed by transketolase: 116688186, tktb, tkt.
Step 9: D-Fructose 6-phosphate <=> alpha-D-Glucose 6-phosphate. alpha-D-Glucose 6-phosphate <=> D-Fructose 6-phosphate (R13199, EC 5.3.1.9). Catalysed by glucose-6-phosphate isomerase: gpib (116690275).
Step 10: alpha-D-Glucose 6-phosphate <=> beta-D-Glucose 6-phosphate (R02739, EC 5.3.1.9). Catalysed by glucose-6-phosphate isomerase: gpib.

Reductive pentose phosphate cycle (Calvin cycle) (module M00165, partly present)
Step 1: CO2 + D-Ribulose 1,5-bisphosphate <=> 3-Phospho-D-glycerate. Reaction R00024. No gene is listed for this step.
Step 2: 3-Phospho-D-glycerate <=> 3-Phospho-D-glyceroyl phosphate. ATP + 3-Phospho-D-glycerate <=> ADP + 3-Phospho-D-glyceroyl phosphate (R01512, EC 2.7.2.3). Catalysed by phosphoglycerate kinase: pgk1 (116701111).
Step 3: 3-Phospho-D-glyceroyl phosphate <=> D-Glyceraldehyde 3-phosphate. D-Glyceraldehyde 3-phosphate + Orthophosphate + NAD+ <=> 3-Phospho-D-glyceroyl phosphate + NADH + H+ (R01061, EC 1.2.1.12). Catalysed by glyceraldehyde 3-phosphate dehydrogenase (phosphorylating): gapdh (116691277), 116701905.
Step 4: D-Glyceraldehyde 3-phosphate <=> Glycerone phosphate (R01015, EC 5.3.1.1). Catalysed by triosephosphate isomerase (TIM): tpi1b (116691298), 116701507.
Step 5: D-Glyceraldehyde 3-phosphate + Glycerone phosphate <=> D-Fructose 1,6-bisphosphate. D-Fructose 1,6-bisphosphate <=> Glycerone phosphate + D-Glyceraldehyde 3-phosphate (R01068, EC 4.1.2.13). Catalysed by fructose-bisphosphate aldolase, class I: aldoab (116671312), aldoca (116678020), aldob (116696892), aldocb (116700032), 116703533.
Step 6: D-Fructose 1,6-bisphosphate <=> D-Fructose 6-phosphate. D-Fructose 1,6-bisphosphate + H2O <=> D-Fructose 6-phosphate + Orthophosphate (R00762, EC 3.1.3.11). Catalysed by fructose-1,6-bisphosphatase I: fbp1a (116688866), fbp2 (116690027), fbp1b (116704229).
Step 7: D-Fructose 6-phosphate + D-Glyceraldehyde 3-phosphate <=> D-Erythrose 4-phosphate + D-Xylulose 5-phosphate. Reaction R01067 (116688186, tktb, tkt), as in step 8 of module M00004.
Step 8: D-Erythrose 4-phosphate + Glycerone phosphate <=> Sedoheptulose 1,7-bisphosphate. Sedoheptulose 1,7-bisphosphate <=> Glycerone phosphate + D-Erythrose 4-phosphate (R01829, EC 4.1.2.13). Catalysed by fructose-bisphosphate aldolase, class I: aldoab, aldoca, aldob, aldocb, 116703533.
Step 9: From the product of step 7: D-Erythrose 4-phosphate + D-Fructose 6-phosphate <=> Sedoheptulose 7-phosphate + D-Glyceraldehyde 3-phosphate. Reaction R08575 (taldo1), as in step 7 of module M00004.
Step 10: From the product of step 8: Sedoheptulose 1,7-bisphosphate <=> Sedoheptulose 7-phosphate. Reaction R01845. No gene is listed for this step.
Step 11: Sedoheptulose 7-phosphate + D-Glyceraldehyde 3-phosphate <=> D-Ribose 5-phosphate + D-Xylulose 5-phosphate. Reaction R01641 (116688186, tktb, tkt), as in step 6 of module M00004.
Step 12: D-Ribose 5-phosphate <=> D-Ribulose 5-phosphate. Reaction R01056 (rpia), as in step 5 of module M00004.
Step 13: From the product of step 11: D-Xylulose 5-phosphate <=> D-Ribulose 5-phosphate. Reaction R01529 (rpe), as in step 4 of module M00004.
Step 14: D-Ribulose 5-phosphate <=> D-Ribulose 1,5-bisphosphate. Reaction R01523. No gene is listed for this step.

Further reactions
* Acetyl-CoA <=> Malonyl-CoA. ATP + Acetyl-CoA + HCO3- <=> ADP + Orthophosphate + Malonyl-CoA (R00742, EC 6.4.1.2). Catalysed by acetyl-CoA carboxylase / biotin carboxylase 2: acacb (116689793); acetyl-CoA carboxylase / biotin carboxylase 1: acaca (116700226).
* 3-Hydroxypropionyl-CoA <=> Propenoyl-CoA. 3-Hydroxypropionyl-CoA <=> Propenoyl-CoA + H2O (R03045, EC 4.2.1.17). Catalysed by enoyl-CoA hydratase: echs1 (116704973); enoyl-CoA hydratase / 3-hydroxyacyl-CoA dehydrogenase / 3,2-trans-enoyl-CoA isomerase: ehhadh (116698260); enoyl-CoA hydratase / long-chain 3-hydroxyacyl-CoA dehydrogenase: hadhab (116670345).
* Propanoyl-CoA <=> (S)-Methylmalonyl-CoA. ATP + Propanoyl-CoA + HCO3- <=> ADP + Orthophosphate + (S)-Methylmalonyl-CoA (R01859, EC 6.4.1.3). Catalysed by propionyl-CoA carboxylase alpha subunit: pcca (116696456); propionyl-CoA carboxylase beta subunit: pccb (116670494).
* (S)-Methylmalonyl-CoA <=> (R)-Methylmalonyl-CoA. (R)-Methylmalonyl-CoA <=> (S)-Methylmalonyl-CoA (R02765, EC 5.1.99.1). Catalysed by methylmalonyl-CoA/ethylmalonyl-CoA epimerase: mcee (116684184).
* (R)-Methylmalonyl-CoA <=> Succinyl-CoA (R00833, EC 5.4.99.2). Catalysed by methylmalonyl-CoA mutase: mmut (116706362).
* Succinate <=> Fumarate. Quinone + Succinate <=> Hydroquinone + Fumarate (R02164, EC 1.3.5.1). Catalysed by succinate dehydrogenase (ubiquinone) flavoprotein subunit: sdha (116690945); succinate dehydrogenase (ubiquinone) iron-sulfur subunit: sdhb (116687693), 116693098; succinate dehydrogenase (ubiquinone) cytochrome b560 subunit: sdhc (116698689); succinate dehydrogenase (ubiquinone) membrane anchor subunit: sdhd (116680483).
* Fumarate <=> (S)-Malate. (S)-Malate <=> Fumarate + H2O (R01082, EC 4.2.1.2). Catalysed by fumarate hydratase, class II: fh (116695131).
* Crotonoyl-CoA <=> (S)-3-Hydroxybutanoyl-CoA. (S)-3-Hydroxybutanoyl-CoA <=> Crotonoyl-CoA + H2O (R03026, EC 4.2.1.17). Catalysed by enoyl-CoA hydratase: echs1; enoyl-CoA hydratase / 3-hydroxyacyl-CoA dehydrogenase / 3,2-trans-enoyl-CoA isomerase: ehhadh; enoyl-CoA hydratase / long-chain 3-hydroxyacyl-CoA dehydrogenase: hadhab.
* (S)-3-Hydroxybutanoyl-CoA <=> Acetoacetyl-CoA. (S)-3-Hydroxybutanoyl-CoA + NAD+ <=> Acetoacetyl-CoA + NADH + H+ (R01975, EC 1.1.1.35). Catalysed by 3-hydroxyacyl-CoA dehydrogenase: hadh (116670538); enoyl-CoA hydratase / 3-hydroxyacyl-CoA dehydrogenase / 3,2-trans-enoyl-CoA isomerase: ehhadh.
* Acetoacetyl-CoA <=> Acetyl-CoA. 2 Acetyl-CoA <=> CoA + Acetoacetyl-CoA (R00238, EC 2.3.1.9). Catalysed by acetyl-CoA C-acetyltransferase: acat1 (116701060), acat2 (116705848).
* Pyruvate <=> Oxaloacetate. ATP + Pyruvate + HCO3- <=> ADP + Orthophosphate + Oxaloacetate (R00344, EC 6.4.1.1). Catalysed by pyruvate carboxylase: pcxb (116686553).
* Oxaloacetate <=> (S)-Malate. (S)-Malate + NAD+ <=> Oxaloacetate + NADH + H+ (R00342, EC 1.1.1.37). Catalysed by malate dehydrogenase: 116689727, mdh1ab (116705257); malate dehydrogenase: mdh2 (116690746).
* 2-Oxoglutarate <=> Isocitrate. Isocitrate + NADP+ <=> 2-Oxoglutarate + CO2 + NADPH + H+ (R00267, EC 1.1.1.42). Catalysed by isocitrate dehydrogenase: idh1 (116688987), 116691798, idh2 (116694388).
* Isocitrate <=> cis-Aconitate. Isocitrate <=> cis-Aconitate + H2O (R01900, EC 4.2.1.3). Catalysed by aconitate hydratase: aco2 (116671087), 116686611, 116702791, 116707307.
* cis-Aconitate <=> Citrate. Citrate <=> cis-Aconitate + H2O (R01325, EC 4.2.1.3). Catalysed by aconitate hydratase: aco2, 116686611, 116702791, 116707307.
* Citrate <=> Acetyl-CoA. ATP + Citrate + CoA <=> ADP + Orthophosphate + Acetyl-CoA + Oxaloacetate (R00352, EC 2.3.3.8). Catalysed by ATP citrate (pro-S)-lyase: aclyb (116671669), aclya (116703135).
* (2S)-Ethylmalonyl-CoA <=> (2R)-Ethylmalonyl-CoA (R09979, EC 5.1.99.1). Catalysed by methylmalonyl-CoA/ethylmalonyl-CoA epimerase: mcee.
* Oxaloacetate + Acetyl-CoA <=> Citrate. Citrate + CoA <=> Acetyl-CoA + H2O + Oxaloacetate (R00351, EC 2.3.3.1). Catalysed by citrate synthase: cs (116692068).
* Isocitrate <=> Oxalosuccinate. Isocitrate + NADP+ <=> Oxalosuccinate + NADPH + H+ (R01899, EC 1.1.1.42). Catalysed by isocitrate dehydrogenase: idh1, 116691798, idh2.
* Oxalosuccinate <=> 2-Oxoglutarate. Oxalosuccinate <=> 2-Oxoglutarate + CO2 (R00268, EC 1.1.1.42). Catalysed by isocitrate dehydrogenase: idh1, 116691798, idh2.
* 2-Oxoglutarate <=> L-Glutamate. L-Glutamate + NADP+ + H2O <=> 2-Oxoglutarate + Ammonia + NADPH + H+ (R00248, EC 1.4.1.3). Catalysed by glutamate dehydrogenase (NAD(P)+): glud1b (116671735).
* Glutaryl-CoA <=> Crotonoyl-CoA. Glutaryl-CoA + Electron-transferring flavoprotein <=> Crotonoyl-CoA + Reduced electron-transferring flavoprotein + CO2 (R02488, EC 1.3.8.6). Catalysed by glutaryl-CoA dehydrogenase: gcdha (116696490).
* L-2-Aminoadipate <=> 2-Oxoadipate. L-2-Aminoadipate + 2-Oxoglutarate <=> 2-Oxoadipate + L-Glutamate (R01939, EC 2.6.1.39). Catalysed by kynurenine/2-aminoadipate aminotransferase: aadat (116707263).
* Glycine <=> L-Serine. 5,10-Methylenetetrahydrofolate + Glycine + H2O <=> Tetrahydrofolate + L-Serine (R00945, EC 2.1.2.1). Catalysed by glycine hydroxymethyltransferase: shmt2 (116688683), shmt1 (116703102).
* L-Serine <=> Hydroxypyruvate. L-Serine + Glyoxylate <=> Hydroxypyruvate + Glycine (R00588, EC 2.6.1.45). Catalysed by alanine-glyoxylate transaminase / serine-glyoxylate transaminase / serine-pyruvate transaminase: agxta (116695054), agxtb (116698634).
* Hydroxypyruvate <=> D-Glycerate. D-Glycerate + NAD+ <=> Hydroxypyruvate + NADH + H+ (R01388, EC 1.1.1.81). Catalysed by glyoxylate/hydroxypyruvate reductase: grhprb (116669998), grhpra (116697101).
* D-Glycerate <=> 2-Phospho-D-glycerate. D-Glycerate + ATP <=> 2-Phospho-D-glycerate + ADP (R08572, EC 2.7.1.165). Catalysed by glycerate 2-kinase: glyctk (116688093).
* 2-Phospho-D-glycerate <=> Phosphoenolpyruvate. 2-Phospho-D-glycerate <=> Phosphoenolpyruvate + H2O (R00658, EC 4.2.1.11). Catalysed by enolase 1/2/3: eno1b (116688133), eno2 (116691260), eno1a (116692356), eno2 (116701506).
* 5-Carboxy-2-pentenoyl-CoA <=> (3S)-3-Hydroxyadipyl-CoA. 5-Carboxy-2-pentenoyl-CoA + H2O <=> (3S)-3-Hydroxyadipyl-CoA (R06942, EC 4.2.1.17). Catalysed by enoyl-CoA hydratase: echs1; enoyl-CoA hydratase / 3-hydroxyacyl-CoA dehydrogenase / 3,2-trans-enoyl-CoA isomerase: ehhadh; enoyl-CoA hydratase / long-chain 3-hydroxyacyl-CoA dehydrogenase: hadhab.
* (3S)-3-Hydroxyadipyl-CoA <=> 3-Oxoadipyl-CoA. (3S)-3-Hydroxyadipyl-CoA + NAD+ <=> 3-Oxoadipyl-CoA + NADH + H+ (R06941, EC 1.1.1.35). Catalysed by 3-hydroxyacyl-CoA dehydrogenase: hadh; enoyl-CoA hydratase / 3-hydroxyacyl-CoA dehydrogenase / 3,2-trans-enoyl-CoA isomerase: ehhadh.
* Oxaloacetate <=> L-Aspartate. L-Aspartate + 2-Oxoglutarate <=> Oxaloacetate + L-Glutamate (R00355, EC 2.6.1.1). Catalysed by aspartate aminotransferase, cytoplasmic: got1l1 (116690198), got1 (116705224); aspartate aminotransferase, mitochondrial: got2b (116673869).
* Pyruvate <=> L-Alanine. L-Alanine + 2-Oxoglutarate <=> Pyruvate + L-Glutamate (R00258, EC 2.6.1.2). Catalysed by alanine transaminase: si:ch211-217a12.1 (116671998), 116695244, 116695754, 116699137, 116699808.
* Acetate <=> Acetyl-CoA. ATP + Acetate + CoA <=> AMP + Diphosphate + Acetyl-CoA (R00235, EC 6.2.1.1). Catalysed by acetyl-CoA synthetase: 116693032, acss2l (116699418), acss1 (116706550).
* Formate + Tetrahydrofolate <=> 10-Formyltetrahydrofolate. Tetrahydrofolate + Formate + ATP <=> ADP + Orthophosphate + 10-Formyltetrahydrofolate (R00943, EC 6.3.4.3). Catalysed by methylenetetrahydrofolate dehydrogenase (NADP+) / methenyltetrahydrofolate cyclohydrolase / formyltetrahydrofolate synthetase: mthfd1b (116670666).
* 10-Formyltetrahydrofolate <=> 5,10-Methenyltetrahydrofolate. 5,10-Methenyltetrahydrofolate + H2O <=> 10-Formyltetrahydrofolate + H+ (R01655, EC 3.5.4.9). Catalysed by methylenetetrahydrofolate dehydrogenase (NADP+) / methenyltetrahydrofolate cyclohydrolase / formyltetrahydrofolate synthetase: mthfd1b.
* 5,10-Methenyltetrahydrofolate <=> 5,10-Methylenetetrahydrofolate. 5,10-Methylenetetrahydrofolate + NADP+ <=> 5,10-Methenyltetrahydrofolate + NADPH (R01220, EC 1.5.1.5). Catalysed by methylenetetrahydrofolate dehydrogenase (NADP+) / methenyltetrahydrofolate cyclohydrolase / formyltetrahydrofolate synthetase: mthfd1b.
* (2R)-3-Sulfolactate <=> 3-Sulfopyruvate. (2R)-3-Sulfolactate + NAD+ <=> 3-Sulfopyruvate + NADH + H+ (R07136, EC 1.1.1.37). Catalysed by malate dehydrogenase: 116689727, mdh1ab; malate dehydrogenase: mdh2.
* 3-Oxopropanoate <=> Acetyl-CoA. 3-Oxopropanoate + CoA + NAD+ <=> Acetyl-CoA + CO2 + NADH + H+ (R00705, EC 1.2.1.18, 1.2.1.27). Catalysed by malonate-semialdehyde dehydrogenase (acetylating) / methylmalonate-semialdehyde dehydrogenase: aldh6a1 (116669689), 116706767.
* 3-Oxopropanoate <=> Acetyl-CoA. 3-Oxopropanoate + CoA + NADP+ <=> Acetyl-CoA + CO2 + NADPH + H+ (R00706, EC 1.2.1.18). Catalysed by malonate-semialdehyde dehydrogenase (acetylating) / methylmalonate-semialdehyde dehydrogenase: aldh6a1, 116706767.
* Glycerone <=> Glycerone phosphate. ATP + Glycerone <=> ADP + Glycerone phosphate (R01011, EC 2.7.1.29). Catalysed by triose/dihydroxyacetone kinase / FAD-AMP lyase (cyclizing): tkfc (116669506).
* D-Fructose 6-phosphate <=> D-Fructose 1,6-bisphosphate. ATP + D-Fructose 6-phosphate <=> ADP + D-Fructose 1,6-bisphosphate (R00756, EC 2.7.1.11). Catalysed by 6-phosphofructokinase 1: pfkpa (116672022), pfkmb (116688707), 116693243, pfkla (116697682), 116699378.
* (S)-Malate <=> Pyruvate + CO2. (S)-Malate + NADP+ <=> Pyruvate + CO2 + NADPH + H+ (R00216, EC 1.1.1.40). Catalysed by malate dehydrogenase (oxaloacetate-decarboxylating)(NADP+): me1 (116691403), me3 (116697745).
* Sulfate <=> Adenylyl sulfate. ATP + Sulfate <=> Diphosphate + Adenylyl sulfate (R00529, EC 2.7.7.4). Catalysed by 3'-phosphoadenosine 5'-phosphosulfate synthase: papss1 (116670554), 116705420.
* Adenylyl sulfate <=> 3'-Phosphoadenylyl sulfate. ATP + Adenylyl sulfate <=> ADP + 3'-Phosphoadenylyl sulfate (R00509, EC 2.7.1.25). Catalysed by 3'-phosphoadenosine 5'-phosphosulfate synthase: papss1, 116705420.
* Acetaldehyde <=> Acetate. Acetaldehyde + NAD+ + H2O <=> Acetate + NADH + H+ (R00710, EC 1.2.1.3). Catalysed by aldehyde dehydrogenase (NAD+): 116671899, 116685511, 116690601, aldh3a2b (116700185), aldh16a1 (116702580); aldehyde dehydrogenase family 9 member A1: 116696438, aldh9a1b (116699766); aldehyde dehydrogenase family 7 member A1: aldh7a1 (116696284).
* Acetaldehyde <=> Acetate. Acetaldehyde + NADP+ + H2O <=> Acetate + NADPH + H+ (R00711, EC 1.2.1.5). Catalysed by aldehyde dehydrogenase (NAD(P)+): aldh3b4 (116689281), aldh3b1 (116703409).
* Ethylene oxide <=> Ethylene glycol. Ethylene oxide + H2O <=> Ethylene glycol (R05842, EC 3.3.2.10). Catalysed by soluble epoxide hydrolase / lipid-phosphate phosphatase: ephx2 (116674192).
* Glycolate <=> Glyoxylate. Glycolate + NADP+ <=> Glyoxylate + NADPH + H+ (R00465, EC 1.1.1.79). Catalysed by glyoxylate/hydroxypyruvate reductase: grhprb, grhpra.
* Glycolate <=> Glyoxylate. Glycolate + Oxygen <=> Glyoxylate + Hydrogen peroxide (R00475, EC 1.1.3.15). Catalysed by (S)-2-hydroxy-acid oxidase: hao2 (116698255).
* Succinate <=> Succinyl-CoA. ITP + Succinate + CoA <=> IDP + Orthophosphate + Succinyl-CoA (R00727, EC 6.2.1.4). Catalysed by succinyl-CoA synthetase alpha subunit: suclg1 (116699451); succinyl-CoA synthetase beta subunit: 116675228, 116686215, suclg2 (116687872).
* Fumarate + Acetoacetate <=> 4-Fumarylacetoacetate. Acetoacetate + Fumarate <=> 4-Fumarylacetoacetate + H2O (R01364, EC 3.7.1.2). Catalysed by fumarylacetoacetase: 116674969, fah (116702385).
* Pyruvate <=> Phosphoenolpyruvate. ATP + Pyruvate <=> ADP + Phosphoenolpyruvate (R00200, EC 2.7.1.40). Catalysed by pyruvate kinase: pkma (116669360), pklr (116691099), pkmb (116694307).
* Pyruvate <=> Acetyl-CoA. Pyruvate + CoA + NAD+ <=> Acetyl-CoA + CO2 + NADH + H+ (R00209, EC 1.2.1.104). Catalysed by pyruvate dehydrogenase E1 component subunit alpha: 116672622, pdha1a (116700808); pyruvate dehydrogenase E1 component subunit beta: pdhb (116687914); dihydrolipoyl dehydrogenase: dld (116686527); pyruvate dehydrogenase E2 component (dihydrolipoyllysine-residue acetyltransferase): dlat (116700008).
* Oxaloacetate <=> Phosphoenolpyruvate. GTP + Oxaloacetate <=> GDP + Phosphoenolpyruvate + CO2 (R00431, EC 4.1.1.32). Catalysed by phosphoenolpyruvate carboxykinase (GTP): pck2 (116672175), pck1 (116687862).
* Oxaloacetate <=> Phosphoenolpyruvate. ITP + Oxaloacetate <=> IDP + Phosphoenolpyruvate + CO2 (R00726, EC 4.1.1.32). Catalysed by phosphoenolpyruvate carboxykinase (GTP): pck2, pck1.
* L-Glutamate <=> 2-Oxoglutarate. L-Glutamate + NAD+ + H2O <=> 2-Oxoglutarate + Ammonia + NADH + H+ (R00243, EC 1.4.1.3). Catalysed by glutamate dehydrogenase (NAD(P)+): glud1b.
